# Cardiolipin Biosynthesis CL(i-15:0/20:0/21:0/23:0) (PW335023)

Organism: Mus musculus
Category: Metabolic
Propagated by homology from PW248111

## Reactions among these elements
1. Dihydroxyacetone phosphate + NADH => Glycerol 3-phosphate + NAD; catalyst: Glycerol-3-phosphate dehydrogenase [NAD(+)], cytoplasmic (Gpd1)
2. Isopentadecanoyl-CoA + Glycerol 3-phosphate => Coenzyme A + LysoPA(i-15:0/0:0); catalyst: Glycerol-3-phosphate acyltransferase

## Proteins
Glycerol-3-phosphate dehydrogenase [NAD(+)], cytoplasmic (Gpd1, P13707); Glycerol-3-phosphate dehydrogenase [NAD(+)], cytoplasmic (Gpd1, Q5DTS5); 1-Acyl-sn-glycerol-3-phosphate acyltransferase epsilon (Agpat5, Q9D1E8); 1-acyl-sn-glycerol-3-phosphate acyltransferase epsilon (Agpat5, Q8CGN6); Phosphatidate cytidylyltransferase 2 (Cds2, Q99L43); Phosphatidate cytidylyltransferase 2 (Cds2, Q6NSU1); CDP-diacylglycerol--glycerol-3-phosphate 3-phosphatidyltransferase, mitochondrial (Pgs1, Q8BHF7); CDP-diacylglycerol--glycerol-3-phosphate 3-phosphatidyltransferase, mitochondrial (Pgs1, Q8R4R7); Phosphatidylglycerophosphatase and protein-tyrosine phosphatase 1 (Ptpmt1, Q66GT5); Phosphatidylglycerophosphatase and protein-tyrosine phosphatase 1 (Ptpmt1, Q9D622); Glycerol-3-phosphate acyltransferase; Cardiolipin synthase

## Genes in the diagram
Gpam, Crls1

## Metabolites
Coenzyme A; Cytidine monophosphate; Cytidine triphosphate; Dihydroxyacetone phosphate; Eicosanoyl-CoA; Glycerol 3-phosphate; Hydrogen Ion; Isopentadecanoyl-CoA; LysoPA(i-15:0/0:0); NAD; NADH; PA(i-15:0/20:0); PG(16:0/16:0); Phosphate; Pyrophosphate; Water

## Summary
Cardiolipin (CL) is an important component of the inner mitochondrial membrane where it constitutes about 20% of the total lipid composition. It is essential for the optimal function of numerous enzymes that are involved in mitochondrial energy metabolism (Wikipedia). Cardiolipin biosynthesis occurs mainly in the mitochondria, but there also exists an alternative synthesis route for CDP-diacylglycerol that takes place in the endoplasmic reticulum. This second route may supplement this pathway. All membrane-localized enzymes are coloured dark green in the image. First, dihydroxyacetone phosphate (or glycerone phosphate) from glycolysis is used by the cytosolic enzyme glycerol-3-phosphate dehydrogenase [NAD(+)] to synthesize sn-glycerol 3-phosphate. Second, the mitochondrial outer membrane enzyme glycerol-3-phosphate acyltransferase esterifies an acyl-group to the sn-1 position of sn-glycerol 3-phosphate to form 1-acyl-sn-glycerol 3-phosphate (lysophosphatidic acid or LPA). Third, the enzyme 1-acyl-sn-glycerol-3-phosphate acyltransferase converts LPA into phosphatidic acid (PA or 1,2-diacyl-sn-glycerol 3-phosphate) by esterifying an acyl-group to the sn-2 position of the glycerol backbone. PA is then transferred to the inner mitochondrial membrane to continue cardiolipin synthesis. Fourth, magnesium-dependent phosphatidate cytidylyltransferase catalyzes the conversion of PA into CDP-diacylglycerol. Fifth, CDP-diacylglycerol--glycerol-3-phosphate 3-phosphatidyltransferase synthesizes phosphatidylglycerophosphate (PGP). Sixth, phosphatidylglycerophosphatase and protein-tyrosine phosphatase dephosphorylates PGP to form phosphatidylglycerol (PG). Last, cardiolipin synthase catalyzes the synthesis of cardiolipin by transferring a phosphatidyl group from a second CDP-diacylglycerol to PG. It requires a divalent metal cation cofactor.